Folate biosynthesis in Chlamydophila caviae (strain GPIC)
Subsystem of Path2Models BMID000000140441, a genome-scale metabolic model of Chlamydophila caviae (strain GPIC). It holds 14 reactions and 6 genes.
The model assigns no subsystems; reactions are grouped by the KEGG pathway of their KEGG reaction, so a group may be only a fragment of its pathway. Arrows are two-way because the pipeline did not curate directions.

reaction | equation | compartment | EC | gene rule | PMID
MNXR14999_i: dihydrofolate:NAD+ oxidoreductase | H(+) + NADH(2-) + folate <-> dihydrofolate(2-) + NAD(+) | intracellular | 1.5.1.3 | CCA00998 | -
MNXR14705_i: 5,6,7,8-tetrahydrofolate:NAD+ oxidoreductase | H(+) + NADH(2-) + dihydrofolate(2-) <-> (6S)-5,6,7,8-tetrahydrofolate + NAD(+) | intracellular | 1.5.1.3 | CCA00998 | -
MNXR14706_i: 5,6,7,8-tetrahydrofolate:NAD+ oxidoreductase | 2 H(+) + 2 NADH(2-) + folate <-> (6S)-5,6,7,8-tetrahydrofolate + 2 NAD(+) | intracellular | 1.5.1.3 | CCA00998 | -
MNXR1561_i: 5,6,7,8-tetrahydrofolate:NADP+ oxidoreductase | H(+) + dihydrofolate(2-) + NADPH <-> NADP(+) + (6S)-5,6,7,8-tetrahydrofolate | intracellular | 1.5.1.3 | CCA00998 or MetaCyc_GH8L_1038_MONOMER | -
MNXR2269_i: dihydrofolate:NADP+ oxidoreductase | H(+) + NADPH + folate <-> dihydrofolate(2-) + NADP(+) | intracellular | 1.5.1.3 | CCA00998 | -
MNXR32670_i: 7,8-dihydropteroate:L-glutamate ligase (ADP-forming) | H(+) + dihydrofolate(2-) + ADP + phosphate <-> ATP + L-glutamate + 7,8-dihydropteroate | intracellular | 6.3.2.12, 6.3.2.17 | - | -
MNXR55231_i: 2-amino-4-hydroxy-6-hydroxymethyl-7,8-dihydropteridine-diphosphate:4-aminobenzoate 2-amino-4-hydroxydihydropteridine-6-methenyltransferase | 2-Amino-4-hydroxy-6-hydroxymethyl-7,8-dihydropteridine diphosphate + 4-aminobenzoate <-> diphosphate(3-) + 7,8-dihydropteroate | intracellular | 2.5.1.15 | CCA00999 | -
MNXR1587_i: 2-amino-4-hydroxy-6-hydroxymethyl-7,8-dihydropteridine:4-aminobenzoate 2-amino-4-hydroxydihydropteridine-6-methenyltransferase | H2O + 7,8-dihydropteroate <-> 4-aminobenzoate + 2-amino-6-(hydroxymethyl)-7,8-dihydropteridin-4-ol | intracellular | 2.5.1.15 | CCA00999 | -
MNXR55638_i: ATP:2-amino-4-hydroxy-6-hydroxymethyl-7,8-dihydropteridine 6'-pyrophosphotransferase | H(+) + 2-Amino-4-hydroxy-6-hydroxymethyl-7,8-dihydropteridine diphosphate + AMP <-> ATP + 2-amino-6-(hydroxymethyl)-7,8-dihydropteridin-4-ol | intracellular | 2.7.6.3 | CCA00999 or MetaCyc_GH8L_1039_MONOMER | -
MNXR1567_i: 2-amino-4-hydroxy-6-(D-erythro-1,2,3-trihydroxypropyl)-7,8-dihydropteridine glycolaldehyde-lyase | 7,8-dihydroneopterin <-> glycolaldehyde + 2-amino-6-(hydroxymethyl)-7,8-dihydropteridin-4-ol | intracellular | 4.1.2.25 | CCA01000 or MetaCyc_GH8L_1040_MONOMER | -
MNXR1717_i: R04638 | H2O + 7,8-dihydroneopterin 3'-triphosphate(4-) <-> H(+) + diphosphate(3-) + 7,8-dihydroneopterin 3'-phosphate(2-) | intracellular | 3.6.1.-, 3.6.1.n4 | - | -
MNXR1716_i: R04621 | phosphate + 7,8-dihydroneopterin <-> 7,8-dihydroneopterin 3'-phosphate(2-) + H2O | intracellular | 3.6.1.- | - | -
MNXR14707_i: 5,6,7,8-tetrahydrofolate:NADP+ oxidoreductase | 2 H(+) + 2 NADPH + folate <-> 2 NADP(+) + (6S)-5,6,7,8-tetrahydrofolate | intracellular | 1.5.1.3 | CCA00998 | -
MNXR8748_i: 7-aminomethyl-7-carbaguanine:NADP+ oxidoreductase | 3 H(+) + 7-cyano-7-deazaguanine + 2 NADPH <-> 7-ammoniomethyl-7-deazaguanine + 2 NADP(+) | intracellular | 1.7.1.13 | - | -

Genes: CCA00998, MetaCyc_GH8L_1038_MONOMER, CCA00999, MetaCyc_GH8L_1039_MONOMER, CCA01000, MetaCyc_GH8L_1040_MONOMER